gamma-resorcylate degradation II in an organism or community that the file does not name
Subsystem of GCA_000012845.1 (dienerlab/2026_strain_course), a genome-scale metabolic model of an organism or community that the file does not name. It holds 3 reactions and 1 gene.

- H+ + NADH + Maleylacetate → NAD + 3-Oxoadipate in the cytosol. 3-oxoadipate:NAD+ oxidoreductase (EC 1.3.1.32), encoded by CP000140_1_2118.
- H+ + NADPH + Maleylacetate → NADP + 3-Oxoadipate in the cytosol. 3-oxoadipate:NADP+ oxidoreductase (EC 1.3.1.32), encoded by CP000140_1_2118.
- H+ + NADH + 5-Methylmaleylacetate → NAD + 2-Methyl-3-oxoadipate in the cytosol. maleylacetate reductase (EC 1.3.1.32), encoded by CP000140_1_2118.